L-glutamate degradation IX (via 4-aminobutanoate) in an organism or community that the file does not name
Subsystem of B_thetaiotaomicron_VPI5482 (cumbof/muODE), a genome-scale metabolic model of an organism or community that the file does not name. It holds 3 reactions and 3 genes.

1. L-glutamate 1-carboxy-lyase (4-aminobutanoate-forming), EC 4.1.1.15
   H+ + L-Glutamate -> CO2 + GABA  (cytosol)
   Genes: NC_004663_1_2628

2. L-aspartate 1-carboxy-lyase (beta-alanine-forming), EC 4.1.1.15
   H+ + L-Aspartate -> CO2 + beta-Alanine  (cytosol)
   Genes: NC_004663_1_2628 or NC_004663_1_4423

3. 3-Sulfo-L-alanine carboxy-lyase (taurine-forming), EC 4.1.1.15
   H+ + L-Cysteate -> CO2 + Taurine  (cytosol)
   Genes: NC_004663_1_1398 or NC_004663_1_2628